One subsystem of AGORA2 Arcobacter butzleri 7h1h, a genome-scale metabolic model of Arcobacter butzleri 7h1h, version 2.01: 8 reactions and 7 genes.

1. Ferrochelatase, Cytosol
   Fe2+ + Protoporphyrin -> 2 H+ + Protoheme  (cytosol)
   Genes: A7H1H_RS02780
   MetaNetX MNXR70157

2. glutamate-1-semialdehyde aminotransferase, EC 5.4.3.8
   L-Glutamate 1-semialdehyde <-> 5-Amino-4-oxopentanoate  (cytosol)
   Genes: A7H1H_RS04965
   MetaNetX MNXR2422

3. Porphobilinogen Synthase, EC 4.2.1.24
   2 5-Amino-4-oxopentanoate -> 2 H2O + H+ + Porphobilinogen  (cytosol)
   Genes: A7H1H_RS06065
   Rhea 24067; KEGG R00036; MetaNetX MNXR103095

4. Hydroxymethylbilane Synthase, EC 2.5.1.61, 4.3.1.8
   H2O + 4 Porphobilinogen -> Hydroxymethylbilane + 4 Ammonium  (cytosol)
   Genes: A7H1H_RS01400
   Rhea 13188; KEGG R00084; MetaNetX MNXR100658

5. Uroporphyrinogen-Iii Synthase, EC 4.2.1.75
   Hydroxymethylbilane -> H2O + Uroporphyrinogen III  (cytosol)
   Genes: A7H1H_RS05805
   KEGG R03165; MetaNetX MNXR105139

6. Uroporphyrinogen Decarboxylase (Uroporphyrinogen Iii), EC 4.1.1.37
   4 H+ + Uroporphyrinogen III -> 4 CO2 + Coproporphyrinogen III  (cytosol)
   Genes: A7H1H_RS08435
   KEGG R03197; MetaNetX MNXR105140

7. Coproporphyrinogen Oxidase (O2 Required), EC 1.3.3.3
   Coproporphyrinogen III + 2 H+ + O2 -> 2 CO2 + 2 H2O + Protoporphyrinogen IX  (cytosol)
   Genes: A7H1H_RS05900
   Rhea 18260; KEGG R03220; MetaNetX MNXR96880

8. uroporphyrinogen decarboxylase (uroporphyrinogen I), EC 4.1.1.37
   UroporphyrinogenI + 4 H+ -> 4 CO2 + Coproporphyrinogen I  (cytosol)
   Genes: A7H1H_RS08435
   MetaNetX MNXR5289

Subsystem: Heme synthesis